One subsystem of SRR9205872.asm1 (Gibbons-Lab/2021_microbiome_course_data), a genome-scale metabolic model of an organism or community that the file does not name: 5 reactions and 1 gene.
The model file names no subsystems; reactions are grouped by the subsystem or pathway that their identifiers have in BiGG, VMH, KEGG or MetaCyc, so a group may be only a fragment of its pathway.

reaction | equation | compartment | EC | gene rule | PMID
Cadaverine aminotranferase | 1,5-Diaminopentane + 2-Oxoglutarate → L-Glutamate + H2O + H+ + Piperideine | cytosol | - | - | -
5-aminopentanoate:2-oxoglutarate aminotransferase | 5-Aminopentanoate + 2-Oxoglutarate ⇌ L-Glutamate + 5-Oxopentanoate | cytosol | 2.6.1.48 | k141_2216_32 | -
Glutarate-semialdehyde:NAD+ oxidoreductase | H2O + Nicotinamide adenine dinucleotide + 5-Oxopentanoate ⇌ Glutarate + 2 H+ + Nicotinamide adenine dinucleotide - reduced | cytosol | 1.2.1.20 | - | -
Glutarate hydroxylase | 2-Oxoglutarate + Glutarate + O2 → (S)-2-Hydroxyglutarate + CO2 + Succinate | cytosol | - | - | -
Piperideine dehydrogenase | 2 H2O + Nicotinamide adenine dinucleotide + Piperideine → 5-Aminopentanoate + H+ + Nicotinamide adenine dinucleotide - reduced | cytosol | 1.5.1 | - | -

Subsystem: Lysine metabolism